Lactobacillus plantarum strain PC520 (Tjmoutinho/Lactobacillus): Sphingolipid metabolism
Organism: Lactiplantibacillus plantarum
5 reactions and 4 genes.
The model file names no subsystems; reactions are grouped by the subsystem or pathway that their identifiers have in BiGG, VMH, KEGG or MetaCyc, so a group may be only a fragment of its pathway.

1. beta-D-Galactosyl-1,4-beta-D-glucosylceramide galactohydrolase (rxn11567_c), EC 3.2.1.23
   H2O + LacCer <-> Galactose + Glucocerebroside  (cytosol)
   Genes: 1590_._289_._peg_._2569

2. beta-D-Galactosyl-1,4-beta-D-glucosylceramide galactohydrolase (rxn02409_c), EC 3.2.1.23
   H2O + LacCer <-> beta D-Galactose + Glucocerebroside  (cytosol)
   Genes: 1590_._289_._peg_._2569

3. Sphingomyelin cholinephosphohydrolase (rxn01844_c), EC 3.1.4.12
   H2O + Sphingomyelin <-> H+ + Ceramide + Phosphocholine  (cytosol)
   Genes: 1590_._289_._peg_._2506

4. Acylneuraminyl hydrolase (rxn02821_c), EC 3.2.1.18
   Neu5Ac + Cerebroside <-> H2O + GM4  (cytosol)
   Genes: 1590_._289_._peg_._948

5. CDPcholine:sphingosine cholinephosphotransferase (rxn01414_c), EC 2.7.8.10
   CDPcholine + Sphingoid <-> CMP + H+ + Sphingosyl-phosphocholine  (cytosol)
   Genes: 1590_._289_._peg_._1336